One subsystem of HepG2_ecModel_protConstrained (SysBioChalmers/EnzymeConstrained_humanModels), a genome-scale metabolic model of an organism or community that the file does not name: 15144 reactions and 1271 genes (part 61 of 68).
The model file names no subsystems; reactions are grouped by the subsystem or pathway that their identifiers have in BiGG, VMH, KEGG or MetaCyc, so a group may be only a fragment of its pathway.

reaction | equation | compartment | EC | gene rule | PMID
(No6) | 2.26943e-06 prot_Q96SQ9 [extracellular] + pmet_HMR_0947 [cytosol] → 8,9-EET [cytosol] + FAD [cytosol] + H2O [cytosol] | several | - | - | -
(No6) | 2.26943e-06 prot_Q96SQ9 [extracellular] + pmet_HMR_0948 [endoplasmic reticulum] → 8,9-EET [endoplasmic reticulum] + FAD [endoplasmic reticulum] + H2O [endoplasmic reticulum] | several | - | - | -
(No6) | 2.17865e-05 prot_Q96SQ9 [extracellular] + pmet_HMR_0950 [cytosol] → 11,12-EET [cytosol] + H2O [cytosol] + NADP+ [cytosol] | several | - | - | -
(No6) | 2.26943e-06 prot_Q96SQ9 [extracellular] + pmet_HMR_0951 [cytosol] → 11,12-EET [cytosol] + FAD [cytosol] + H2O [cytosol] | several | - | - | -
(No6) | 2.17865e-05 prot_Q96SQ9 [extracellular] + pmet_HMR_0954 [cytosol] → 14,15-EET [cytosol] + H2O [cytosol] + NADP+ [cytosol] | several | - | - | -
(No6) | 2.26943e-06 prot_Q96SQ9 [extracellular] + pmet_HMR_0955 [cytosol] → 14,15-EET [cytosol] + FAD [cytosol] + H2O [cytosol] | several | - | - | -
(No6) | 2.26943e-06 prot_Q96SQ9 [extracellular] + pmet_HMR_0956 [endoplasmic reticulum] → 14,15-EET [endoplasmic reticulum] + FAD [endoplasmic reticulum] + H2O [endoplasmic reticulum] | several | - | - | -
(No6) | 2.26943e-06 prot_Q96SQ9 [extracellular] + pmet_HMR_0991 [cytosol] → 15H-11,12-EETA [cytosol] | several | - | - | -
(No6) | 2.26943e-06 prot_Q96SQ9 [extracellular] + pmet_HMR_0992 [cytosol] → 15H-11,12-EETA [cytosol] + H2O [cytosol] | several | - | - | -
(No6) | 2.26943e-06 prot_Q96SQ9 [extracellular] + pmet_HMR_0993 [cytosol] → 15(S)-HPETE [cytosol] | several | - | - | -
(No6) | 2.26943e-06 prot_Q96SQ9 [extracellular] + pmet_HMR_0994 [cytosol] → 11h-14,15-EETA [cytosol] + H2O [cytosol] | several | - | - | -
(No6) | 2.17865e-05 prot_Q96SQ9 [extracellular] + pmet_HMR_1149 [cytosol] → 6,7-dihydro-5-oxo-LTB4 [cytosol] + NADP+ [cytosol] | several | - | - | -
(No6) | 2.17865e-05 prot_Q96SQ9 [extracellular] + pmet_HMR_1150 [mitochondria] → 6,7-dihydro-5-oxo-LTB4 [mitochondria] + NADP+ [mitochondria] | several | - | - | -
(No6) | 2.17865e-05 prot_Q96SQ9 [extracellular] + pmet_HMR_1151 [endoplasmic reticulum] → 6,7-dihydro-5-oxo-LTB4 [endoplasmic reticulum] + NADP+ [endoplasmic reticulum] | several | - | - | -
(No6) | 2.17865e-05 prot_Q96SQ9 [extracellular] + pmet_HMR_1152 [peroxisome] → 6,7-dihydro-5-oxo-LTB4 [peroxisome] + NADP+ [peroxisome] | several | - | - | -
(No6) | 2.17865e-05 prot_Q96SQ9 [extracellular] + pmet_HMR_1153 [cytosol] → 6,7-dihydro-LTB4 [cytosol] + NADP+ [cytosol] | several | - | - | -
(No6) | 2.17865e-05 prot_Q96SQ9 [extracellular] + pmet_HMR_1154 [mitochondria] → 6,7-dihydro-LTB4 [mitochondria] + NADP+ [mitochondria] | several | - | - | -
(No6) | 2.17865e-05 prot_Q96SQ9 [extracellular] + pmet_HMR_1155 [endoplasmic reticulum] → 6,7-dihydro-LTB4 [endoplasmic reticulum] + NADP+ [endoplasmic reticulum] | several | - | - | -
(No6) | 2.17865e-05 prot_Q96SQ9 [extracellular] + pmet_HMR_1156 [peroxisome] → 6,7-dihydro-LTB4 [peroxisome] + NADP+ [peroxisome] | several | - | - | -
(No6) | 2.17865e-05 prot_Q96SQ9 [extracellular] + pmet_HMR_1193 [cytosol] → 6,7-dihydro-5-oxo-12-epi-LTB4 [cytosol] + NADP+ [cytosol] | several | - | - | -
(No6) | 2.17865e-05 prot_Q96SQ9 [extracellular] + pmet_HMR_1194 [mitochondria] → 6,7-dihydro-5-oxo-12-epi-LTB4 [mitochondria] + NADP+ [mitochondria] | several | - | - | -
(No6) | 2.17865e-05 prot_Q96SQ9 [extracellular] + pmet_HMR_1195 [endoplasmic reticulum] → 6,7-dihydro-5-oxo-12-epi-LTB4 [endoplasmic reticulum] + NADP+ [endoplasmic reticulum] | several | - | - | -
(No6) | 2.17865e-05 prot_Q96SQ9 [extracellular] + pmet_HMR_1196 [peroxisome] → 6,7-dihydro-5-oxo-12-epi-LTB4 [peroxisome] + NADP+ [peroxisome] | several | - | - | -
(No6) | 2.17865e-05 prot_Q96SQ9 [extracellular] + pmet_HMR_7940 [endoplasmic reticulum] → estrone [endoplasmic reticulum] + formate [endoplasmic reticulum] + 2 H2O [endoplasmic reticulum] + NADP+ [endoplasmic reticulum] | several | - | - | -
(No6) | 2.17865e-05 prot_Q96SQ9 [extracellular] + pmet_HMR_7941 [endoplasmic reticulum] → estradiol-17beta [endoplasmic reticulum] + formate [endoplasmic reticulum] + 2 H2O [endoplasmic reticulum] + NADP+ [endoplasmic reticulum] | several | - | - | -
(No6) | 2.26943e-06 prot_Q96SQ9 [extracellular] + pmet_HMR_2029 [cytosol] → 19-hydroxytestosterone [cytosol] + H2O [cytosol] | several | - | - | -
(No6) | 2.26943e-06 prot_Q96SQ9 [extracellular] + pmet_HMR_2030 [cytosol] → 19-oxo-testosterone [cytosol] + 2 H2O [cytosol] | several | - | - | -
(No6) | 2.26943e-06 prot_Q96SQ9 [extracellular] + pmet_HMR_2031 [cytosol] → estradiol-17beta [cytosol] + formate [cytosol] + H2O [cytosol] | several | - | - | -
(No6) | 2.26943e-06 prot_Q96SQ9 [extracellular] + pmet_HMR_2032 [cytosol] → 19-hydroxyandrostenedione [cytosol] + H2O [cytosol] | several | - | - | -
(No6) | 2.26943e-06 prot_Q96SQ9 [extracellular] + pmet_HMR_2033 [cytosol] → 19-oxoandrostenedione [cytosol] + 2 H2O [cytosol] | several | - | - | -
(No6) | 2.26943e-06 prot_Q96SQ9 [extracellular] + pmet_HMR_2034 [cytosol] → estrone [cytosol] + formate [cytosol] + H2O [cytosol] | several | - | - | -
(No6) | 2.17865e-05 prot_Q96SQ9 [extracellular] + pmet_HMR_2042 [cytosol] → 2-hydroxyestradiol-17beta [cytosol] + H2O [cytosol] + NADP+ [cytosol] | several | - | - | -
draw_prot_Q96SZ5 | 29.7508 prot_pool [peroxisome] → prot_Q96SZ5 [extracellular] | several | - | ADO | -
draw_prot_Q96T53 | 49.7156 prot_pool [peroxisome] → prot_Q96T53 [extracellular] | several | - | MBOAT4 | -
(No39) | pmet_HMR_1088 [cytosol] + 9.4162e-06 prot_Q96T53 [extracellular] → acetyl-CoA [cytosol] + leukotriene E4 [cytosol] | several | - | - | -
(No39) | 9.4162e-06 prot_Q96T53 [extracellular] + pmet_HMR_1091 [nucleus] → acetyl-CoA [nucleus] + leukotriene E4 [nucleus] | several | - | - | -
(reversible) (No39) | 7.21501e-06 prot_Q96T53 [extracellular] + pmet_HMR_1088_REV [cytosol] → CoA [cytosol] + N-acetyl-LTE4 [cytosol] | several | - | - | -
(reversible) (No39) | 7.21501e-06 prot_Q96T53 [extracellular] + pmet_HMR_1091_REV [nucleus] → CoA [nucleus] + N-acetyl-LTE4 [nucleus] | several | - | - | -
draw_prot_Q96T66 | 28.3214 prot_pool [peroxisome] → prot_Q96T66 [extracellular] | several | - | NMNAT3 | -
(No1) | pmet_HMR_4257 [cytosol] + 5.15358e-06 prot_Q96T66 [extracellular] → deamido-NAD [cytosol] + PPi [cytosol] | several | - | - | -
(reversible) (No1) | 5.15358e-06 prot_Q96T66 [extracellular] + pmet_HMR_4257_REV [cytosol] → ATP [cytosol] + nicotinate ribonucleotide [cytosol] | several | - | - | -
draw_prot_Q96T68 | 81.8933 prot_pool [peroxisome] → prot_Q96T68 [extracellular] | several | - | SETDB2 | -
(No11) | pmet_HMR_6975 [cytosol] + 0.0455373 prot_Q96T68 [extracellular] → N6-methyl-L-lysine [cytosol] + SAH [cytosol] | several | - | - | -
(No11) | 0.0455373 prot_Q96T68 [extracellular] + pmet_HMR_6976 [cytosol] → N6,N6-dimethyl-L-lysine [cytosol] + SAH [cytosol] | several | - | - | -
(No11) | 0.0455373 prot_Q96T68 [extracellular] + pmet_HMR_6977 [cytosol] → N6,N6,N6-trimethyl-L-lysine [cytosol] + SAH [cytosol] | several | - | - | -
(No13) | 0.0455373 prot_Q96T68 [extracellular] + pmet_HMR_8025 [nucleus] → histone-N6-methyl-L-lysine [nucleus] + SAH [nucleus] | several | - | - | -
(No13) | 0.0455373 prot_Q96T68 [extracellular] + pmet_HMR_8026 [nucleus] → N6,N6-dimethyl-L-lysine [nucleus] + SAH [nucleus] | several | - | - | -
(No13) | 0.0455373 prot_Q96T68 [extracellular] + pmet_HMR_8027 [nucleus] → N6,N6,N6-trimethyl-L-lysine [nucleus] + SAH [nucleus] | several | - | - | -
draw_prot_Q98234 | 24.2183 prot_pool [peroxisome] → prot_Q98234 [extracellular] | several | - | GPX1 | -
(No11) | pmet_HMR_4116 [cytosol] + 4.14594e-07 prot_Q98234 [extracellular] → GSSG [cytosol] + 2 H2O [cytosol] | several | - | - | -
(No11) | 4.14594e-07 prot_Q98234 [extracellular] + pmet_HMR_4121 [mitochondria] → GSSG [mitochondria] + 2 H2O [mitochondria] | several | - | - | -
(No7) | 4.14594e-07 prot_Q98234 [extracellular] + pmet_HMR_2441 [cytosol] → 13(S)-HODE [cytosol] + H2O [cytosol] + NADP+ [cytosol] | several | - | - | -
(No7) | 1.36066e-06 prot_Q98234 [extracellular] + pmet_HMR_0960 [cytosol] → 5(S)-HETE [cytosol] + GSSG [cytosol] + H2O [cytosol] | several | - | - | -
(No7) | 1.36066e-06 prot_Q98234 [extracellular] + pmet_HMR_0963 [mitochondria] → 5(S)-HETE [mitochondria] + GSSG [mitochondria] + H2O [mitochondria] | several | - | - | -
(No7) | 4.14594e-07 prot_Q98234 [extracellular] + pmet_HMR_1043 [cytosol] → hepoxilin A3 [cytosol] | several | - | - | -
(No7) | 4.14594e-07 prot_Q98234 [extracellular] + pmet_HMR_1048 [peroxisome] → hepoxilin A3 [peroxisome] | several | - | - | -
(No7) | 4.14594e-07 prot_Q98234 [extracellular] + pmet_HMR_1049 [endoplasmic reticulum] → hepoxilin A3 [endoplasmic reticulum] | several | - | - | -
(reversible) (No7) | 4.14594e-07 prot_Q98234 [extracellular] + pmet_HMR_1043_REV [cytosol] → 12(S)-HPETE [cytosol] | several | - | - | -
(reversible) (No7) | 4.14594e-07 prot_Q98234 [extracellular] + pmet_HMR_1048_REV [peroxisome] → 12(S)-HPETE [peroxisome] | several | - | - | -
(reversible) (No7) | 4.14594e-07 prot_Q98234 [extracellular] + pmet_HMR_1049_REV [endoplasmic reticulum] → 12(S)-HPETE [endoplasmic reticulum] | several | - | - | -
draw_prot_Q99437 | 21.4061 prot_pool [peroxisome] → prot_Q99437 [extracellular] | several | - | ATP6V0B | -
(No55) | pmet_HMR_6916 [mitochondria] + 1.16713e-06 prot_Q99437 [extracellular] → ATP [mitochondria] + 4 H+ [mitochondria] + H2O [mitochondria] | several | - | - | -
draw_prot_Q99638 | 42.5471 prot_pool [peroxisome] → prot_Q99638 [extracellular] | several | - | RAD9A | -
(No2) | pmet_HMR_7163 [cytosol] + 0.00106428 prot_Q99638 [extracellular] → 0.3 dAMP [cytosol] + 0.2 dCMP [cytosol] + 0.2 dGMP [cytosol] + 0.3 dTMP [cytosol] | several | - | - | -
(No2) | 0.00106428 prot_Q99638 [extracellular] + pmet_HMR_7164 [cytosol] → 0.18 AMP [cytosol] + 0.3 CMP [cytosol] + 0.34 GMP [cytosol] + 0.18 UMP [cytosol] | several | - | - | -
draw_prot_Q99640 | 54.5212 prot_pool [peroxisome] → prot_Q99640 [extracellular] | several | - | PKMYT1 | -
(No125) | pmet_HMR_9577 [cytosol] + 1.73611 prot_Q99640 [extracellular] → ADP [cytosol] + phosphoprotein [cytosol] | several | - | - | -
draw_prot_Q99643 | 18.6101 prot_pool [peroxisome] → prot_Q99643 [extracellular] | several | - | SDHC | -
(No3) | pmet_HMR_4652 [mitochondria] + 3.48967e-06 prot_Q99643 [extracellular] → succinate [mitochondria] + ubiquinone [mitochondria] | several | - | - | -
(No3) | 3.48967e-06 prot_Q99643 [extracellular] + pmet_HMR_8743 [mitochondria] → FAD [mitochondria] + succinate [mitochondria] | several | - | - | -
(No3) | 3.4125e-06 prot_Q99643 [extracellular] + pmet_HMR_6911 [mitochondria] → FAD [mitochondria] + ubiquinol [mitochondria] | several | - | - | -
(reversible) (No3) | 1.66334e-06 prot_Q99643 [extracellular] + pmet_HMR_4652_REV [mitochondria] → fumarate [mitochondria] + ubiquinol [mitochondria] | several | - | - | -
(reversible) (No3) | 1.66334e-06 prot_Q99643 [extracellular] + pmet_HMR_8743_REV [mitochondria] → FADH2 [mitochondria] + fumarate [mitochondria] | several | - | - | -
(reversible) (No3) | 3.4125e-06 prot_Q99643 [extracellular] + pmet_HMR_6911_REV [mitochondria] → FADH2 [mitochondria] + ubiquinone [mitochondria] | several | - | - | -
draw_prot_Q99743 | 91.7902 prot_pool [peroxisome] → prot_Q99743 [extracellular] | several | - | NPAS2 | -
(No10) | pmet_HMR_0025 [nucleus] + 5.96474e-06 prot_Q99743 [extracellular] → activation-ppara [cytosol] | several | - | - | -
draw_prot_Q99755 | 62.6328 prot_pool [peroxisome] → prot_Q99755 [extracellular] | several | - | PIP5K1A | -
(No2) | pmet_HMR_6551 [cytosol] + 0.000601055 prot_Q99755 [extracellular] → ADP [cytosol] + phosphatidylinositol-4,5-bisphosphate [cytosol] | several | - | - | -
(No2) | 0.000601055 prot_Q99755 [extracellular] + pmet_HMR_6579 [cytosol] → 1-phosphatidyl-1D-myo-inositol-5-phosphate [cytosol] + ADP [cytosol] | several | - | - | -
(No2) | 0.000601055 prot_Q99755 [extracellular] + pmet_HMR_6581 [endoplasmic reticulum] → 1-phosphatidyl-1D-myo-inositol-5-phosphate [endoplasmic reticulum] + ADP [endoplasmic reticulum] | several | - | - | -
(No2) | 0.000601055 prot_Q99755 [extracellular] + pmet_HMR_6592 [cytosol] → ADP [cytosol] + phosphatidylinositol-3,4,5-trisphosphate [cytosol] | several | - | - | -
(No2) | 0.000601055 prot_Q99755 [extracellular] + pmet_HMR_6595 [cytosol] → ADP [cytosol] + phosphatidylinositol-3,4,5-trisphosphate [cytosol] | several | - | - | -
(No2) | 0.000601055 prot_Q99755 [extracellular] + pmet_HMR_8813 [cytosol] → 1-phosphatidyl-1D-myo-inositol-3,4-bisphosphate [cytosol] + ADP [cytosol] | several | - | - | -
(No2) | 0.000601055 prot_Q99755 [extracellular] + pmet_HMR_8815 [cytosol] → ADP [cytosol] + phosphatidylinositol-3,5-bisphosphate [cytosol] | several | - | - | -
draw_prot_Q99759 | 70.8973 prot_pool [peroxisome] → prot_Q99759 [extracellular] | several | - | MAP3K3 | -
(No262) | pmet_HMR_9577 [cytosol] + 0.00106838 prot_Q99759 [extracellular] → ADP [cytosol] + phosphoprotein [cytosol] | several | - | - | -
draw_prot_Q99952 | 50.4821 prot_pool [peroxisome] → prot_Q99952 [extracellular] | several | - | PTPN18 | -
(No4) | pmet_HMR_7618 [cytosol] + 1.07666e-06 prot_Q99952 [extracellular] → L-tyrosine [cytosol] + Pi [cytosol] | several | - | - | -
draw_prot_Q99999 | 48.7638 prot_pool [peroxisome] → prot_Q99999 [extracellular] | several | - | GAL3ST1 | -
draw_prot_Q9BQG2 | 52.0753 prot_pool [peroxisome] → prot_Q9BQG2 [extracellular] | several | - | NUDT12 | -
(No1) | pmet_HMR_4255 [cytosol] + 0.237417 prot_Q9BQG2 [extracellular] → AMP [cytosol] + nicotinate ribonucleotide [cytosol] | several | - | - | -
(No1) | H2O [cytosol] + NAD+ [cytosol] + 1.66334 prot_Q9BQG2 [extracellular] → AMP [cytosol] + H+ [cytosol] + nicotinamide D-ribonucleotide [cytosol] | several | - | NUDT12 | -
draw_prot_Q9BQI3 | 71.1057 prot_pool [peroxisome] → prot_Q9BQI3 [extracellular] | several | - | EIF2AK1 | -
(No44) | pmet_HMR_9577 [cytosol] + 1.73611 prot_Q9BQI3 [extracellular] → ADP [cytosol] + phosphoprotein [cytosol] | several | - | - | -
draw_prot_Q9BQK8 | 93.6136 prot_pool [peroxisome] → prot_Q9BQK8 [extracellular] | several | - | LPIN3 | -
(No3) | pmet_HMR_0746 [cytosol] + 7.84683e-07 prot_Q9BQK8 [extracellular] → Pi [cytosol] + sphinganine [cytosol] | several | - | - | -
(No4) | 7.84683e-07 prot_Q9BQK8 [extracellular] + pmet_HMR_0767 [cytosol] → ceramide pool [cytosol] + Pi [cytosol] | several | - | - | -
(No3) | 7.84683e-07 prot_Q9BQK8 [extracellular] + pmet_HMR_0775 [cytosol] → Pi [cytosol] + sphingosine [cytosol] | several | - | - | -
(No4) | 7.84683e-07 prot_Q9BQK8 [extracellular] + pmet_HMR_0596 [cytosol] → 1,2-diacylglycerol-LD-TAG pool [cytosol] + Pi [cytosol] | several | - | - | -
(No4) | 7.84683e-07 prot_Q9BQK8 [extracellular] + pmet_HMR_0597 [cytosol] → 1,2-diacylglycerol-LD-PC pool [cytosol] + Pi [cytosol] | several | - | - | -
(No4) | 7.84683e-07 prot_Q9BQK8 [extracellular] + pmet_HMR_0598 [cytosol] → 1,2-diacylglycerol-LD-PE pool [cytosol] + Pi [cytosol] | several | - | - | -
(No4) | 7.84683e-07 prot_Q9BQK8 [extracellular] + pmet_HMR_0599 [cytosol] → 1,2-diacylglycerol-LD-PS pool [cytosol] + Pi [cytosol] | several | - | - | -
(No4) | 7.84683e-07 prot_Q9BQK8 [extracellular] + pmet_HMR_0600 [cytosol] → 1,2-diacylglycerol-LD-PI pool [cytosol] + Pi [cytosol] | several | - | - | -
(No4) | 7.84683e-07 prot_Q9BQK8 [extracellular] + pmet_HMR_0601 [cytosol] → 1,2-diacylglycerol-LD-SM pool [cytosol] + Pi [cytosol] | several | - | - | -
(No4) | 7.84683e-07 prot_Q9BQK8 [extracellular] + pmet_HMR_0602 [cytosol] → 1,2-diacylglycerol-bile-PC pool [cytosol] + Pi [cytosol] | several | - | - | -
(No4) | 7.84683e-07 prot_Q9BQK8 [extracellular] + pmet_HMR_7598 [cytosol] → 1-alkyl-2-acylglycerol [cytosol] + Pi [cytosol] | several | - | - | -
draw_prot_Q9BRB3 | 84.0819 prot_pool [peroxisome] → prot_Q9BRB3 [extracellular] | several | - | PIGQ | -
(No1) | pmet_HMR_8379 [cytosol] + 0.000298686 prot_Q9BRB3 [extracellular] → N-acetyl-D-glucosaminylphosphatidylinositol [cytosol] + UDP [cytosol] | several | - | - | -
(No1) | 0.000298686 prot_Q9BRB3 [extracellular] + pmet_HMR_7185 [endoplasmic reticulum] → N-acetyl-D-glucosaminylphosphatidylinositol [endoplasmic reticulum] + UDP [endoplasmic reticulum] | several | - | - | -
draw_prot_Q9BRC7 | 87.5843 prot_pool [peroxisome] → prot_Q9BRC7 [extracellular] | several | - | PLCD4 | -
(No1) | pmet_HMR_0663 [cytosol] + 3.20513e-07 prot_Q9BRC7 [extracellular] → 1,2-diacylglycerol-LD-PI pool [cytosol] + inositol-1-phosphate [cytosol] | several | - | - | -
(No1) | 3.20513e-07 prot_Q9BRC7 [extracellular] + pmet_HMR_6559 [cytosol] → 1,2-diacylglycerol-LD-TAG pool [cytosol] + D-myo-inositol-1,4,5-trisphosphate [cytosol] | several | - | - | -
(No1) | 3.20513e-07 prot_Q9BRC7 [extracellular] + pmet_HMR_8822 [cytosol] → 1,2-diacylglycerol-LD-TAG pool [cytosol] + 1D-myo-inositol-1,4-bisphosphate [cytosol] | several | - | - | -
(No1) | 3.20513e-07 prot_Q9BRC7 [extracellular] + pmet_HMR_8832 [cytosol] → 1,2-diacylglycerol-LD-TAG pool [cytosol] + inositol-1-phosphate [cytosol] | several | - | - | -
draw_prot_Q9BRS2 | 65.5823 prot_pool [peroxisome] → prot_Q9BRS2 [extracellular] | several | - | RIOK1 | -
(No119) | pmet_HMR_9577 [cytosol] + 1.73611 prot_Q9BRS2 [extracellular] → ADP [cytosol] + phosphoprotein [cytosol] | several | - | - | -
draw_prot_Q9BT40 | 51.09 prot_pool [peroxisome] → prot_Q9BT40 [extracellular] | several | - | INPP5K | -
(No2) | pmet_HMR_6560 [cytosol] + 9.6848e-07 prot_Q9BT40 [extracellular] → 1D-myo-inositol-1,4-bisphosphate [cytosol] + Pi [cytosol] | several | - | - | -
(No2) | 9.6848e-07 prot_Q9BT40 [extracellular] + pmet_HMR_6565 [cytosol] → 1D-myo-inositol-1,3,4-trisphosphate [cytosol] + Pi [cytosol] | several | - | - | -
draw_prot_Q9BT43 | 25.3337 prot_pool [peroxisome] → prot_Q9BT43 [extracellular] | several | - | POLR3GL | -
(No18) | pmet_HMR_7161 [cytosol] + 9.27644e-07 prot_Q9BT43 [extracellular] → PPi [cytosol] + RNA [cytosol] | several | - | - | -
draw_prot_Q9BTE0 | 23.3612 prot_pool [peroxisome] → prot_Q9BTE0 [extracellular] | several | - | NAT9 | -
(No13) | pmet_HMR_1088 [cytosol] + 9.4162e-06 prot_Q9BTE0 [extracellular] → acetyl-CoA [cytosol] + leukotriene E4 [cytosol] | several | - | - | -
(No13) | 9.4162e-06 prot_Q9BTE0 [extracellular] + pmet_HMR_1091 [nucleus] → acetyl-CoA [nucleus] + leukotriene E4 [nucleus] | several | - | - | -
(reversible) (No13) | 7.21501e-06 prot_Q9BTE0 [extracellular] + pmet_HMR_1088_REV [cytosol] → CoA [cytosol] + N-acetyl-LTE4 [cytosol] | several | - | - | -
(reversible) (No13) | 7.21501e-06 prot_Q9BTE0 [extracellular] + pmet_HMR_1091_REV [nucleus] → CoA [nucleus] + N-acetyl-LTE4 [nucleus] | several | - | - | -
draw_prot_Q9BU02 | 25.5657 prot_pool [peroxisome] → prot_Q9BU02 [extracellular] | several | - | THTPA | -
(No1) | H2O [cytosol] + thiamin-PPP [cytosol] + 1.15741e-06 prot_Q9BU02 [extracellular] → Pi [cytosol] + thiamin-PP [cytosol] | several | - | THTPA | -
(No1) | ATP [cytosol] + thiamin-PP [cytosol] + 0.00402576 prot_Q9H3S4 [extracellular] → ADP [cytosol] + thiamin-PPP [cytosol] | several | - | TPK1 | -
(No1) | H2O [cytosol] + thiamin-PP [cytosol] + 0.0322997 prot_Q9BSD7 [extracellular] → Pi [cytosol] + thiamin-P [cytosol] | several | - | NTPCR | -
draw_prot_Q9BUB5 | 51.342 prot_pool [peroxisome] → prot_Q9BUB5 [extracellular] | several | - | MKNK1 | -
(No39) | pmet_HMR_9577 [cytosol] + 1.73611 prot_Q9BUB5 [extracellular] → ADP [cytosol] + phosphoprotein [cytosol] | several | - | - | -
draw_prot_Q9BV10 | 54.6543 prot_pool [peroxisome] → prot_Q9BV10 [extracellular] | several | - | ALG12 | -
draw_prot_Q9BV20 | 39.1495 prot_pool [peroxisome] → prot_Q9BV20 [extracellular] | several | - | MRI1 | -
draw_prot_Q9BV79 | 40.4616 prot_pool [peroxisome] → prot_Q9BV79 [extracellular] | several | - | MECR | -
(No2) | pmet_HMR_4591 [cytosol] + 7.80056e-07 prot_Q9BV79 [extracellular] → H+ [cytosol] + L-xylulose [cytosol] + NADH [cytosol] | several | - | - | -
(No2) | 0.00162443 prot_Q9BV79 [extracellular] + pmet_HMR_2155 [cytosol] → butyryl-[ACP] [cytosol] + NADP+ [cytosol] | several | - | - | -
draw_prot_Q9BVM4 | 17.3285 prot_pool [peroxisome] → prot_Q9BVM4 [extracellular] | several | - | GGACT | -
(No2) | pmet_HMR_4708 [cytosol] + 1.51791e-05 prot_Q9BVM4 [extracellular] → 5-oxoproline [cytosol] + cysteine [cytosol] | several | - | - | -
(No2) | 1.51791e-05 prot_Q9BVM4 [extracellular] + pmet_HMR_8770 [extracellular] → 5-oxoproline [cytosol] + alanine [cytosol] | several | - | - | -
draw_prot_Q9BVS4 | 63.2823 prot_pool [peroxisome] → prot_Q9BVS4 [extracellular] | several | - | RIOK2 | -
(No15) | pmet_HMR_9577 [cytosol] + 1.73611 prot_Q9BVS4 [extracellular] → ADP [cytosol] + phosphoprotein [cytosol] | several | - | - | -
draw_prot_Q9BW62 | 55.392 prot_pool [peroxisome] → prot_Q9BW62 [extracellular] | several | - | KATNAL1 | -
draw_prot_Q9BWT3 | 82.8019 prot_pool [peroxisome] → prot_Q9BWT3 [extracellular] | several | - | PAPOLG | -
(No17) | pmet_HMR_7161 [cytosol] + 0.000515464 prot_Q9BWT3 [extracellular] → PPi [cytosol] + RNA [cytosol] | several | - | - | -
draw_prot_Q9BWU1 | 56.8018 prot_pool [peroxisome] → prot_Q9BWU1 [extracellular] | several | - | CDK19 | -
(No182) | pmet_HMR_9577 [cytosol] + 0.000992063 prot_Q9BWU1 [extracellular] → ADP [cytosol] + phosphoprotein [cytosol] | several | - | - | -
draw_prot_Q9BX26 | 175.637 prot_pool [peroxisome] → prot_Q9BX26 [extracellular] | several | - | SCP2 | -
(No2) | pmet_HMR_1652 [peroxisome] + 1.63399e-06 prot_Q9BX26 [extracellular] → choloyl-CoA [peroxisome] + propanoyl-CoA [peroxisome] | several | - | - | -
(No2) | 1.63399e-06 prot_Q9BX26 [extracellular] + pmet_HMR_1653 [mitochondria] → choloyl-CoA [mitochondria] + propanoyl-CoA [mitochondria] | several | - | - | -
(No2) | 1.63399e-06 prot_Q9BX26 [extracellular] + pmet_HMR_1710 [peroxisome] → chenodeoxycholoyl-CoA [peroxisome] + propanoyl-CoA [peroxisome] | several | - | - | -
draw_prot_Q9BXM7 | 62.7688 prot_pool [peroxisome] → prot_Q9BXM7 [extracellular] | several | - | PINK1 | -
(No188) | pmet_HMR_9577 [cytosol] + 1.73611 prot_Q9BXM7 [extracellular] → ADP [cytosol] + phosphoprotein [cytosol] | several | - | - | -
draw_prot_Q9BY64 | 60.9056 prot_pool [peroxisome] → prot_Q9BY64 [extracellular] | several | - | UGT2B28 | -
(No1) | pmet_HMR_7984 [endoplasmic reticulum] + 1.93992e-07 prot_Q9BY64 [extracellular] → 16-glucuronide-estriol [endoplasmic reticulum] + UDP [endoplasmic reticulum] | several | - | - | -
(No1) | 1.93992e-07 prot_Q9BY64 [extracellular] + pmet_HMR_7987 [endoplasmic reticulum] → 5alpha-dihydrotestosterone-glucuronide [endoplasmic reticulum] + UDP [endoplasmic reticulum] | several | - | - | -
draw_prot_Q9BY84 | 73.1012 prot_pool [peroxisome] → prot_Q9BY84 [extracellular] | several | - | DUSP16 | -
(No19) | pmet_HMR_7618 [cytosol] + 1.07666e-06 prot_Q9BY84 [extracellular] → L-tyrosine [cytosol] + Pi [cytosol] | several | - | - | -
(No17) | 1.07666e-06 prot_Q9BY84 [extracellular] + pmet_HMR_9578 [cytosol] → [protein] [cytosol] + Pi [cytosol] | several | - | - | -
draw_prot_Q9BYC5 | 66.5151 prot_pool [peroxisome] → prot_Q9BYC5 [extracellular] | several | - | FUT8 | -
draw_prot_Q9BYG0 | 44.0523 prot_pool [peroxisome] → prot_Q9BYG0 [extracellular] | several | - | B3GNT5 | -
(No1) | LacCer pool [Golgi apparatus] + UDP-N-acetylglucosamine [Golgi apparatus] + 0.000298686 prot_Q9BYG0 [extracellular] → lc3Cer [Golgi apparatus] + UDP [Golgi apparatus] | several | - | B3GNT5 | -
(No1) | lc3Cer [Golgi apparatus] + UDP-galactose [Golgi apparatus] + 5.46162e-08 prot_Q9Y2C3 [extracellular] → lc4Cer [Golgi apparatus] + UDP [Golgi apparatus] | several | - | B3GALT5 | -
(No1) | GDP-L-fucose [Golgi apparatus] + lc4Cer [Golgi apparatus] + 3.46356e-05 prot_P51993 [extracellular] → GDP [Golgi apparatus] + glycolipid [Golgi apparatus] | several | - | FUT6 | -
(No1) | lc3Cer [Golgi apparatus] + UDP-galactose [Golgi apparatus] + 0.00156937 prot_Q9Y2A9 [extracellular] → lactoneotetraosylceramide [Golgi apparatus] + UDP [Golgi apparatus] | several | - | B3GNT3 | -
(No1) | lactoneotetraosylceramide [Golgi apparatus] + UDP-N-acetylglucosamine [Golgi apparatus] + 0.00156937 prot_Q9NY97 [extracellular] → nLc5Cer [Golgi apparatus] + UDP [Golgi apparatus] | several | - | B3GNT2 | -
(No1) | nLc5Cer [Golgi apparatus] + UDP-galactose [Golgi apparatus] + 0.00156937 prot_Q9Y2A9 [extracellular] → nLc6Cer [cytosol] + UDP [Golgi apparatus] | several | - | B3GNT3 | -
(No1) | CMP-N-acetylneuraminate [Golgi apparatus] + lactoneotetraosylceramide [Golgi apparatus] + 0.00047081 prot_Q9Y274 [extracellular] → CMP [Golgi apparatus] + sialyl-3-paragloboside [Golgi apparatus] | several | - | ST3GAL6 | -
draw_prot_Q9BYT3 | 57.8302 prot_pool [peroxisome] → prot_Q9BYT3 [extracellular] | several | - | STK33 | -
(No128) | pmet_HMR_9577 [cytosol] + 1.73611 prot_Q9BYT3 [extracellular] → ADP [cytosol] + phosphoprotein [cytosol] | several | - | - | -
draw_prot_Q9BYV7 | 65.6732 prot_pool [peroxisome] → prot_Q9BYV7 [extracellular] | several | - | BCO2 | -
(No2) | pmet_HMR_1985 [cytosol] + 0.0524109 prot_Q9BYV7 [extracellular] → 4-androstene-3,17-dione [cytosol] + acetate [cytosol] + H2O [cytosol] + NADP+ [cytosol] | several | - | - | -
draw_prot_Q9BYX4 | 116.688 prot_pool [peroxisome] → prot_Q9BYX4 [extracellular] | several | - | IFIH1 | -
(No53) | pmet_HMR_6916 [mitochondria] + 1.25125e-05 prot_Q9BYX4 [extracellular] → ATP [mitochondria] + 4 H+ [mitochondria] + H2O [mitochondria] | several | - | - | -
draw_prot_Q9BZ95 | 161.611 prot_pool [peroxisome] → prot_Q9BZ95 [extracellular] | several | - | WHSC1L1 [NSD3] | -
(No14) | pmet_HMR_6975 [cytosol] + 0.0455373 prot_Q9BZ95 [extracellular] → N6-methyl-L-lysine [cytosol] + SAH [cytosol] | several | - | - | -
(No14) | 0.0455373 prot_Q9BZ95 [extracellular] + pmet_HMR_6976 [cytosol] → N6,N6-dimethyl-L-lysine [cytosol] + SAH [cytosol] | several | - | - | -
(No14) | 0.0455373 prot_Q9BZ95 [extracellular] + pmet_HMR_6977 [cytosol] → N6,N6,N6-trimethyl-L-lysine [cytosol] + SAH [cytosol] | several | - | - | -
(No16) | 0.0455373 prot_Q9BZ95 [extracellular] + pmet_HMR_8025 [nucleus] → histone-N6-methyl-L-lysine [nucleus] + SAH [nucleus] | several | - | - | -
(No16) | 0.0455373 prot_Q9BZ95 [extracellular] + pmet_HMR_8026 [nucleus] → N6,N6-dimethyl-L-lysine [nucleus] + SAH [nucleus] | several | - | - | -
(No16) | 0.0455373 prot_Q9BZ95 [extracellular] + pmet_HMR_8027 [nucleus] → N6,N6,N6-trimethyl-L-lysine [nucleus] + SAH [nucleus] | several | - | - | -
draw_prot_Q9BZL6 | 96.7496 prot_pool [peroxisome] → prot_Q9BZL6 [extracellular] | several | - | PRKD2 | -
(No74) | pmet_HMR_9577 [cytosol] + 2.80584e-05 prot_Q9BZL6 [extracellular] → ADP [cytosol] + phosphoprotein [cytosol] | several | - | - | -
draw_prot_Q9BZM1 | 21.067 prot_pool [peroxisome] → prot_Q9BZM1 [extracellular] | several | - | PLA2G12A | -
(No2) | pmet_HMR_5254 [lysosome] + 1.32749e-08 prot_Q9BZM1 [extracellular] → 2-lysolecithin pool [lysosome] + fatty acid-LD-PC pool [lysosome] | several | - | - | -
(No2) | 1.32749e-08 prot_Q9BZM1 [extracellular] + pmet_HMR_0630 [cytosol] → 2-lysolecithin pool [cytosol] + fatty acid-LD-PC pool [cytosol] | several | - | - | -
(No2) | 1.32749e-08 prot_Q9BZM1 [extracellular] + pmet_HMR_0643 [cytosol] → 1-acyl-PE pool [cytosol] + fatty acid-LD-PE pool [cytosol] | several | - | - | -
(No2) | 1.32749e-08 prot_Q9BZM1 [extracellular] + pmet_HMR_7603 [cytosol] → 1-(1-alkenyl)-sn-glycero-3-phosphoethanolamine [cytosol] + fatty acid-LD-TG2 pool [cytosol] | several | - | - | -
(No2) | 1.32749e-08 prot_Q9BZM1 [extracellular] + pmet_HMR_7615 [cytosol] → 1-organyl-2-lyso-sn-glycero-3-phosphocholine [cytosol] + fatty acid-LD-TG2 pool [cytosol] | several | - | - | -
draw_prot_Q9BZX2 | 29.2988 prot_pool [peroxisome] → prot_Q9BZX2 [extracellular] | several | - | UCK2 | -
(No2) | pmet_HMR_5301 [cytosol] + 8.68056e-05 prot_Q9BZX2 [extracellular] → GDP [cytosol] + UMP [cytosol] | several | - | - | -
(No2) | 8.68056e-05 prot_Q9BZX2 [extracellular] + pmet_HMR_3969 [cytosol] → IDP [cytosol] + UMP [cytosol] | several | - | - | -
(No2) | 8.68056e-05 prot_Q9BZX2 [extracellular] + pmet_HMR_4676 [cytosol] → CMP [cytosol] + dUDP [cytosol] | several | - | - | -
(No2) | 8.68056e-05 prot_Q9BZX2 [extracellular] + pmet_HMR_5299 [cytosol] → ADP [cytosol] + UMP [cytosol] | several | - | - | -
(No2) | 8.68056e-05 prot_Q9BZX2 [extracellular] + pmet_HMR_5352 [cytosol] → dUDP [cytosol] + UMP [cytosol] | several | - | - | -
(No2) | 8.68056e-05 prot_Q9BZX2 [extracellular] + pmet_HMR_4180 [cytosol] → ADP [cytosol] + CMP [cytosol] | several | - | - | -
draw_prot_Q9GZS9 | 46.1604 prot_pool [peroxisome] → prot_Q9GZS9 [extracellular] | several | - | CHST5 | -
(No1) | pmet_HMR_7339 [Golgi apparatus] + 0.000534188 prot_Q9GZS9 [extracellular] → keratan sulfate I biosynthesis, precursor 5 [Golgi apparatus] + PAP [Golgi apparatus] | several | - | - | -
(No1) | 0.000534188 prot_Q9GZS9 [extracellular] + pmet_HMR_7342 [Golgi apparatus] → keratan sulfate I biosynthesis, precursor 8 [Golgi apparatus] + PAP [Golgi apparatus] | several | - | - | -
(No1) | 0.000534188 prot_Q9GZS9 [extracellular] + pmet_HMR_7345 [Golgi apparatus] → keratan sulfate I biosynthesis, precursor 11 [Golgi apparatus] + PAP [Golgi apparatus] | several | - | - | -
(No1) | 0.000534188 prot_Q9GZS9 [extracellular] + pmet_HMR_7348 [Golgi apparatus] → keratan sulfate I biosynthesis, precursor 14 [Golgi apparatus] + PAP [Golgi apparatus] | several | - | - | -
(No1) | 0.000534188 prot_Q9GZS9 [extracellular] + pmet_HMR_7351 [Golgi apparatus] → keratan sulfate I biosynthesis, precursor 17 [Golgi apparatus] + PAP [Golgi apparatus] | several | - | - | -
(No1) | 0.000534188 prot_Q9GZS9 [extracellular] + pmet_HMR_7354 [Golgi apparatus] → keratan sulfate I biosynthesis, precursor 20 [Golgi apparatus] + PAP [Golgi apparatus] | several | - | - | -
(No1) | 0.000534188 prot_Q9GZS9 [extracellular] + pmet_HMR_7357 [Golgi apparatus] → keratan sulfate I biosynthesis, precursor 23 [Golgi apparatus] + PAP [Golgi apparatus] | several | - | - | -
(No1) | 0.000534188 prot_Q9GZS9 [extracellular] + pmet_HMR_7360 [Golgi apparatus] → keratan sulfate I biosynthesis, precursor 26 [Golgi apparatus] + PAP [Golgi apparatus] | several | - | - | -
(No1) | 0.000534188 prot_Q9GZS9 [extracellular] + pmet_HMR_7363 [Golgi apparatus] → keratan sulfate I biosynthesis, precursor 29 [Golgi apparatus] + PAP [Golgi apparatus] | several | - | - | -
(No1) | 0.000534188 prot_Q9GZS9 [extracellular] + pmet_HMR_7366 [Golgi apparatus] → keratan sulfate I biosynthesis, precursor 32 [Golgi apparatus] + PAP [Golgi apparatus] | several | - | - | -
(No1) | 0.000534188 prot_Q9GZS9 [extracellular] + pmet_HMR_7369 [Golgi apparatus] → keratan sulfate I biosynthesis, precursor 35 [Golgi apparatus] + PAP [Golgi apparatus] | several | - | - | -
(No1) | 0.000534188 prot_Q9GZS9 [extracellular] + pmet_HMR_7447 [Golgi apparatus] → keratan sulfate II biosynthesis, precursor 6 [Golgi apparatus] + PAP [Golgi apparatus] | several | - | - | -
(No1) | 0.000534188 prot_Q9GZS9 [extracellular] + pmet_HMR_7450 [Golgi apparatus] → keratan sulfate II biosynthesis, precursor 9 [Golgi apparatus] + PAP [Golgi apparatus] | several | - | - | -
(No1) | 0.000534188 prot_Q9GZS9 [extracellular] + pmet_HMR_7476 [Golgi apparatus] → keratan sulfate II (core 4-linked), biosynthesis, precursor 6 [Golgi apparatus] + PAP [Golgi apparatus] | several | - | - | -
(No1) | 0.000534188 prot_Q9GZS9 [extracellular] + pmet_HMR_7479 [Golgi apparatus] → keratan sulfate II (core 4-linked), biosynthesis, precursor 9 [Golgi apparatus] + PAP [Golgi apparatus] | several | - | - | -
draw_prot_Q9GZT4 | 36.5659 prot_pool [peroxisome] → prot_Q9GZT4 [extracellular] | several | - | SRR | -
(No2) | pmet_HMR_3883 [cytosol] + 0.000197006 prot_Q9GZT4 [extracellular] → NH3 [cytosol] + pyruvate [cytosol] | several | - | - | -
(No2) | 0.000197006 prot_Q9GZT4 [extracellular] + pmet_HMR_3974 [cytosol] → NH3 [cytosol] + pyruvate [cytosol] | several | - | - | -
(No2) | 0.000197006 prot_Q9GZT4 [extracellular] + pmet_HMR_4200 [cytosol] → dehydroalanine [cytosol] + H2O [cytosol] | several | - | - | -
draw_prot_Q9GZU7 | 29.2031 prot_pool [peroxisome] → prot_Q9GZU7 [extracellular] | several | - | CTDSP1 | -
(No38) | pmet_HMR_9578 [cytosol] + 1.63399e-06 prot_Q9GZU7 [extracellular] → [protein] [cytosol] + Pi [cytosol] | several | - | - | -
draw_prot_Q9GZV5 | 44.1011 prot_pool [peroxisome] → prot_Q9GZV5 [extracellular] | several | - | TAZ | -
draw_prot_Q9GZX3 | 44.0987 prot_pool [peroxisome] → prot_Q9GZX3 [extracellular] | several | - | CHST6 | -
(No4) | pmet_HMR_7339 [Golgi apparatus] + 0.000534188 prot_Q9GZX3 [extracellular] → keratan sulfate I biosynthesis, precursor 5 [Golgi apparatus] + PAP [Golgi apparatus] | several | - | - | -
(No4) | 0.000534188 prot_Q9GZX3 [extracellular] + pmet_HMR_7342 [Golgi apparatus] → keratan sulfate I biosynthesis, precursor 8 [Golgi apparatus] + PAP [Golgi apparatus] | several | - | - | -
(No4) | 0.000534188 prot_Q9GZX3 [extracellular] + pmet_HMR_7345 [Golgi apparatus] → keratan sulfate I biosynthesis, precursor 11 [Golgi apparatus] + PAP [Golgi apparatus] | several | - | - | -
(No4) | 0.000534188 prot_Q9GZX3 [extracellular] + pmet_HMR_7348 [Golgi apparatus] → keratan sulfate I biosynthesis, precursor 14 [Golgi apparatus] + PAP [Golgi apparatus] | several | - | - | -
(No4) | 0.000534188 prot_Q9GZX3 [extracellular] + pmet_HMR_7351 [Golgi apparatus] → keratan sulfate I biosynthesis, precursor 17 [Golgi apparatus] + PAP [Golgi apparatus] | several | - | - | -
(No4) | 0.000534188 prot_Q9GZX3 [extracellular] + pmet_HMR_7354 [Golgi apparatus] → keratan sulfate I biosynthesis, precursor 20 [Golgi apparatus] + PAP [Golgi apparatus] | several | - | - | -
(No4) | 0.000534188 prot_Q9GZX3 [extracellular] + pmet_HMR_7357 [Golgi apparatus] → keratan sulfate I biosynthesis, precursor 23 [Golgi apparatus] + PAP [Golgi apparatus] | several | - | - | -
(No4) | 0.000534188 prot_Q9GZX3 [extracellular] + pmet_HMR_7360 [Golgi apparatus] → keratan sulfate I biosynthesis, precursor 26 [Golgi apparatus] + PAP [Golgi apparatus] | several | - | - | -
(No4) | 0.000534188 prot_Q9GZX3 [extracellular] + pmet_HMR_7363 [Golgi apparatus] → keratan sulfate I biosynthesis, precursor 29 [Golgi apparatus] + PAP [Golgi apparatus] | several | - | - | -
(No4) | 0.000534188 prot_Q9GZX3 [extracellular] + pmet_HMR_7366 [Golgi apparatus] → keratan sulfate I biosynthesis, precursor 32 [Golgi apparatus] + PAP [Golgi apparatus] | several | - | - | -
(No4) | 0.000534188 prot_Q9GZX3 [extracellular] + pmet_HMR_7369 [Golgi apparatus] → keratan sulfate I biosynthesis, precursor 35 [Golgi apparatus] + PAP [Golgi apparatus] | several | - | - | -
(No4) | 0.000534188 prot_Q9GZX3 [extracellular] + pmet_HMR_7447 [Golgi apparatus] → keratan sulfate II biosynthesis, precursor 6 [Golgi apparatus] + PAP [Golgi apparatus] | several | - | - | -
(No4) | 0.000534188 prot_Q9GZX3 [extracellular] + pmet_HMR_7450 [Golgi apparatus] → keratan sulfate II biosynthesis, precursor 9 [Golgi apparatus] + PAP [Golgi apparatus] | several | - | - | -
(No4) | 0.000534188 prot_Q9GZX3 [extracellular] + pmet_HMR_7476 [Golgi apparatus] → keratan sulfate II (core 4-linked), biosynthesis, precursor 6 [Golgi apparatus] + PAP [Golgi apparatus] | several | - | - | -
(No4) | 0.000534188 prot_Q9GZX3 [extracellular] + pmet_HMR_7479 [Golgi apparatus] → keratan sulfate II (core 4-linked), biosynthesis, precursor 9 [Golgi apparatus] + PAP [Golgi apparatus] | several | - | - | -
draw_prot_Q9H093 | 69.6117 prot_pool [peroxisome] → prot_Q9H093 [extracellular] | several | - | NUAK2 | -
(No201) | pmet_HMR_9577 [cytosol] + 1.73611 prot_Q9H093 [extracellular] → ADP [cytosol] + phosphoprotein [cytosol] | several | - | - | -
draw_prot_Q9H0K1 | 103.915 prot_pool [peroxisome] → prot_Q9H0K1 [extracellular] | several | - | SIK2 | -
(No225) | pmet_HMR_9577 [cytosol] + 1.73611 prot_Q9H0K1 [extracellular] → ADP [cytosol] + phosphoprotein [cytosol] | several | - | - | -
draw_prot_Q9H1D9 | 35.6836 prot_pool [peroxisome] → prot_Q9H1D9 [extracellular] | several | - | POLR3F | -
(No20) | pmet_HMR_7161 [cytosol] + 9.27644e-07 prot_Q9H1D9 [extracellular] → PPi [cytosol] + RNA [cytosol] | several | - | - | -
draw_prot_Q9H1M0 | 20.8367 prot_pool [peroxisome] → prot_Q9H1M0 [extracellular] | several | - | NUP62CL | -
(No22) | pmet_HMR_7796 [cytosol] + 7.01459e-10 prot_Q9H1M0 [extracellular] → UTP [nucleus] | several | - | - | -
(reversible) (No22) | 7.01459e-10 prot_Q9H1M0 [extracellular] + pmet_HMR_7796_REV [nucleus] → UTP [cytosol] | several | - | - | -
draw_prot_Q9H237 | 52.3171 prot_pool [peroxisome] → prot_Q9H237 [extracellular] | several | - | PORCN | -
(No9) | pmet_HMR_1088 [cytosol] + 9.4162e-06 prot_Q9H237 [extracellular] → acetyl-CoA [cytosol] + leukotriene E4 [cytosol] | several | - | - | -
(No9) | 9.4162e-06 prot_Q9H237 [extracellular] + pmet_HMR_1091 [nucleus] → acetyl-CoA [nucleus] + leukotriene E4 [nucleus] | several | - | - | -
(reversible) (No9) | 7.21501e-06 prot_Q9H237 [extracellular] + pmet_HMR_1088_REV [cytosol] → CoA [cytosol] + N-acetyl-LTE4 [cytosol] | several | - | - | -
(reversible) (No9) | 7.21501e-06 prot_Q9H237 [extracellular] + pmet_HMR_1091_REV [nucleus] → CoA [nucleus] + N-acetyl-LTE4 [nucleus] | several | - | - | -
draw_prot_Q9H2M3 | 40.3538 prot_pool [peroxisome] → prot_Q9H2M3 [extracellular] | several | - | BHMT2 | -
(No1) | pmet_HMR_4699 [cytosol] + 0.00740741 prot_Q9H2M3 [extracellular] → dimethylglycine [cytosol] + methionine [cytosol] | several | - | - | -
draw_prot_Q9H2X6 | 130.965 prot_pool [peroxisome] → prot_Q9H2X6 [extracellular] | several | - | HIPK2 | -
(No18) | pmet_HMR_9577 [cytosol] + 1.73611 prot_Q9H2X6 [extracellular] → ADP [cytosol] + phosphoprotein [cytosol] | several | - | - | -
draw_prot_Q9H3S4 | 27.265 prot_pool [peroxisome] → prot_Q9H3S4 [extracellular] | several | - | TPK1 | -
(No1) | ATP [cytosol] + thiamin [cytosol] + 0.00402576 prot_Q9H3S4 [extracellular] → AMP [cytosol] + thiamin-PP [cytosol] | several | - | TPK1 | -

Subsystem: Transport